phaeogem Ectocarpus sp6 SP: (4Z,7Z,10Z,13Z,16Z)-docosa-4,7,10,13,16-pentaenoate biosynthesis II (4-desaturase)
Organism: Ectocarpus
3 reactions and 6 genes.

- (7Z,10Z,13Z,16Z)-3-oxodocosatetraenoyl-CoA + NADPH + H+ → (3R,7Z,10Z,13Z,16Z)-3-hydroxydocosatetraenoyl-CoA + NADP+ in the cytosol. RXN-16112, encoded by (Ecto_sp6_S_contig112_1558_1) or (Ecto_sp6_S_contig12_2148_1).
- (3R,7Z,10Z,13Z,16Z)-3-hydroxydocosatetraenoyl-CoA → (2E,7Z,10Z,13Z,16Z)-docosapentaenoyl-CoA + H2O in the cytosol. RXN-16113, encoded by (Ecto_sp6_S_contig74_16507_1) or (Ecto_sp6_S_contig59_14518_1).
- (2E,7Z,10Z,13Z,16Z)-docosapentaenoyl-CoA + NADPH + H+ → adrenoyl-CoA + NADP+ in the cytosol. RXN-16114, encoded by (Ecto_sp6_S_contig12_2194_1) or (Ecto_sp6_S_contig16_4543_1).

Genes: Ecto_sp6_S_contig112_1558_1, Ecto_sp6_S_contig12_2148_1, Ecto_sp6_S_contig74_16507_1, Ecto_sp6_S_contig59_14518_1, Ecto_sp6_S_contig12_2194_1, Ecto_sp6_S_contig16_4543_1